One subsystem of BiGGr 42897_88, a genome-scale metabolic model of Shigella flexneri 2a (genome 42897.88): 12 reactions and 20 genes.
The model file names no subsystems; reactions are grouped by the subsystem or pathway that their identifiers have in BiGG, VMH, KEGG or MetaCyc, so a group may be only a fragment of its pathway.

1. Sulfate adenyltransferase, EC 2.7.7.4
   ATP(4-) + GTP(4-) + H2O + sulfate → 5'-adenylyl sulfate(2-) + GDP(3-) + phosphate + diphosphate(3-)  (cytosol)
   Genes: KCNLKOCK_00232 and KCNLKOCK_00233

2. adenylyl-sulfate kinase, EC 2.7.1.25
   5'-adenylyl sulfate(2-) + ATP(4-) → ADP(3-) + hydron + 3'-phosphonato-5'-adenylyl sulfate(4-)  (cytosol)
   Genes: KCNLKOCK_00234
   Rhea 24152

3. sulfite reductase (NADPH2), EC 1.8.1.2
   5 hydron + 3 NADPH(4-) + sulfite → 3 H2O + hydrogen sulfide + 3 NADP(3-)  (cytosol)
   Genes: KCNLKOCK_00226 and KCNLKOCK_00227

4. cysteine synthase, EC 2.5.1.47, 2.5.1.65
   O-acetyl-L-serine + hydrogen sulfide → acetate + L-cysteine zwitterion + hydron  (cytosol)
   Genes: KCNLKOCK_00561 or KCNLKOCK_00569
   Rhea 14829

5. Cysteine Desulfhydrase, EC 4.4.1.1, 4.4.1.28, 4.4.1.8
   L-cysteine zwitterion + H2O → hydrogen sulfide + ammonium + pyruvate  (cytosol)
   Genes: KCNLKOCK_04882 or KCNLKOCK_04162
   Rhea 24931

6. cysteine transaminase irreversible, EC 2.6.1.1, 2.6.1.3
   2-oxoglutarate(2-) + L-cysteine zwitterion → L-glutamate(1-) + 3-mercaptopyruvate  (cytosol)
   Genes: KCNLKOCK_02358
   Rhea 17441

7. 3-mercaptopyruvate sulfurtransferase, EC 2.8.1.2
   hydrogen cyanide + 3-mercaptopyruvate → hydron + pyruvate + thiocyanate  (cytosol)
   Genes: KCNLKOCK_00461

8. L-cysteine sulfinic acid desulfurase, EC 4.1.1.12, 4.4.1.1
   3-sulfinato-L-alaninate(2-) + 2 hydron → L-alanine + sulfur dioxide  (cytosol)
   Genes: KCNLKOCK_00179 or KCNLKOCK_01421

9. serine O-acetyltransferase, EC 2.3.1.30
   acetyl-CoA(4-) + L-serine ⇌ O-acetyl-L-serine + coenzyme A(4-)  (cytosol)
   Genes: KCNLKOCK_04261
   Rhea 24560

10. 3',5'-bisphosphate nucleotidase, EC 3.1.3.7, 3.1.3.97
   H2O + adenosine 3',5'-bismonophosphate(4-) → adenosine 5'-monophosphate(2-) + phosphate  (cytosol)
   Genes: KCNLKOCK_03568
   Rhea 10040

11. alanyl aminopeptidase (cys-gly), EC 3.4.11.1, 3.4.11.2, 3.4.11.23
   L-cysteinylglycine zwitterion + H2O → L-cysteine zwitterion + glycine  (cytosol)
   Genes: KCNLKOCK_02354 or KCNLKOCK_03610 or KCNLKOCK_00459 or KCNLKOCK_03061
   Rhea 28783

12. D-cysteine desulfhydrase, EC 4.4.1.15
   D-cysteine zwitterion + H2O → hydrogen sulfide + ammonium + pyruvate  (cytosol)
   Genes: KCNLKOCK_01134
   Rhea 11268

Genes: KCNLKOCK_04882, KCNLKOCK_04162, KCNLKOCK_00232, KCNLKOCK_00233, KCNLKOCK_04261, KCNLKOCK_00561, KCNLKOCK_00569, KCNLKOCK_03568, KCNLKOCK_00226, KCNLKOCK_00227, KCNLKOCK_00234, KCNLKOCK_00461, KCNLKOCK_02354, KCNLKOCK_03610, KCNLKOCK_00459, KCNLKOCK_03061, KCNLKOCK_00179, KCNLKOCK_01421, KCNLKOCK_01134, KCNLKOCK_02358

Subsystem: Cysteine Metabolism